Organism: Saccharomyces cerevisiae
Category: Metabolic

Description
The biosynthesis of cardiolipin (CL) begins in the endoplasmic reticulum. Glycerone phosphate interacts with an NADPH resulting in the release of NADP and glycerol 3-phosphate. Glycerol 3-phosphate reacts with glycerol-3-phosphate O-acyltransferase resulting in the release of 1-acyl-sn-glycerol 3-phosphate (lysophosphatidic acid or LysoPA). The resulting compound reacts with an acyl-CoA via lysophosphatidate acyltransferase, resulting in the release of a phosphatidic acid (PA or 1,2-diacyl-sn-glycerol 3-phosphate). Phosphatidic acid is transported to the mitochondrial outer membrane. Once in, it gets transported into the mitochondrial inner membrane. The phosphatidic acid reacts with cytidine triphosphate through a phosphatidate cytidyltransferase resulting in the release of a CDP-diacylglycerol (CDP-DG). The resulting compound reacts with a glycerol 3-phosphate through a CDP-diacylglycerol-glycerol-3-phosphate 3-phosphatidyltransferase resulting in the release of cytidine monophosphate and phosphatidylglycerophosphate (PGP). PGP reacts with phosphatidylglycerophosphatase GEP4 resulting in the release of phosphatidylglycerol (PG). PG reacts with a CDP-DG through a cardiolipin synthase resulting in the release of CL and cytidine monophosphate. Cardiolipin remodelling begins with the removal of an acyl chain to form 1-monolysocardiolipin (1-MLCL) via the lipase Cld1p. This is followed by the enzyme Taz1p transferring an acyl chain from a phospholipid (e.g. phosphatidylcholine) to reform cardiolipin.

Proteins
Glycerol-3-phosphate O-acyltransferase 2 (GPT2, P36148); Glycerol-3-phosphate O-acyltransferase 1 (SCT1, P32784); acyl-CoA:lyso-phospholipid acyltransferase (ALE1, Q08548); Probable 1-acyl-sn-glycerol-3-phosphate acyltransferase (SLC1, P33333); Lipase 4 (TGL4, P36165); Lysophosphatidic acid:oleoyl-CoA acyltransferase 1 (LOA1, Q06508); Lipase 5 (TGL5, Q12043); CDP-diacylglycerol--glycerol-3-phosphate 3-phosphatidyltransferase (PGS1, P25578); Phosphatidate cytidylyltransferase, mitochondrial (TAM41, P53230); Phosphatidylglycerophosphatase GEP4, mitochondrial (GEP4, P38812); Protein UPS1, mitochondrial (UPS1, Q05776); Mitochondrial distribution and morphology protein 34 (MDM34, P53083); Phosphatidate cytidylyltransferase (CDS1, P38221); Mitochondrial distribution and morphology protein 35 (MDM35, O60200); Maintenance of mitochondrial morphology protein 1 (MMM1, P41800); Mitochondrial distribution and morphology protein 10 (MDM10, P18409); Mitochondrial distribution and morphology protein 12 (MDM12, Q92328); Cardiolipin synthase (CMP-forming) (CRD1, Q07560); lipase Cldp1 (CENPK1137D_3078, N1P9W4); transacylase Taz1p (CENPK1137D_1833, N1NWI7)

Metabolites
(2E)-Hexadecenoyl-CoA; 1-MLCL(0:0/16:0/16:0/16:0); 1-palmitoylglycerol 3-phosphate; 2-MLCL(16:0/16:0/16:0/0:0); CDP-DG(16:1(11Z)/20:0); CL(16:1(11Z)/20:0/16:1(11Z)/20:0); Coenzyme A; Cytidine monophosphate; Cytidine triphosphate; Glycerol 3-phosphate; Glycerone phosphate; Hydrogen Ion; NADP; NADPH; PA(16:1(11Z)/20:0); PG(16:1(11Z)/20:0); PGP(16:1(11Z)/20:0); Palmityl-CoA; Phosphate; Pyrophosphate; Water

Reactions and transport
1. Hydrogen Ion + Glycerone phosphate + NADPH => NADP + Glycerol 3-phosphate
2. (2E)-Hexadecenoyl-CoA + Glycerol 3-phosphate => Coenzyme A + 1-palmitoylglycerol 3-phosphate; catalyst: Glycerol-3-phosphate O-acyltransferase (GPT2, SCT1)
3. Palmityl-CoA + 1-palmitoylglycerol 3-phosphate => Coenzyme A + PA(16:1(11Z)/20:0); catalyst: oleoyl-CoA: lysophosphatidate acyltransferase (LOA1, ALE1, TGL4, SLC1, TGL5)
4. Transport: PA(16:1(11Z)/20:0) [Mitochondrial Outer Membrane] => PA(16:1(11Z)/20:0) [Inner Membrane]; transporter: Ups1/Mdm35p heterodimer (UPS1, MDM35)
5. Transport: PA(16:1(11Z)/20:0) [Endoplasmic Reticulum] => PA(16:1(11Z)/20:0) [Mitochondrial Outer Membrane]; transporter: ERMES COMPLEX (MMM1, MDM12, MDM10, MDM34)
6. Cytidine triphosphate + PA(16:1(11Z)/20:0) + Hydrogen Ion => CDP-DG(16:1(11Z)/20:0) + Pyrophosphate; catalyst: Phosphatidate cytidylyltransferase (CDS1, TAM41); EC 2.7.7.41
7. CDP-DG(16:1(11Z)/20:0) + Glycerol 3-phosphate => Cytidine monophosphate + PGP(16:1(11Z)/20:0) + Hydrogen Ion; catalyst: CDP-diacylglycerol--glycerol-3-phosphate 3-phosphatidyltransferase (PGS1); EC 2.7.8.5
8. Water + PGP(16:1(11Z)/20:0) => PG(16:1(11Z)/20:0) + Phosphate; catalyst: Phosphatidylglycerophosphatase GEP4, mitochondrial (GEP4); EC 3.1.3.27
9. PG(16:1(11Z)/20:0) + CDP-DG(16:1(11Z)/20:0) => Cytidine monophosphate + Hydrogen Ion + CL(16:1(11Z)/20:0/16:1(11Z)/20:0); catalyst: Cardiolipin synthase (CMP-forming) (CRD1); EC 2.7.8.41
10. CL(16:1(11Z)/20:0/16:1(11Z)/20:0) => CL(16:1(11Z)/20:0/16:1(11Z)/20:0) (the change is not specified)
11. CL(16:1(11Z)/20:0/16:1(11Z)/20:0) => 1-MLCL(0:0/16:0/16:0/16:0); catalyst: lipase Cldp1 (CENPK1137D_3078)
12. 1-MLCL(0:0/16:0/16:0/16:0) => 2-MLCL(16:0/16:0/16:0/0:0)
13. 2-MLCL(16:0/16:0/16:0/0:0) => 2-MLCL(16:0/16:0/16:0/0:0) (the change is not specified)
14. 2-MLCL(16:0/16:0/16:0/0:0) => CL(16:1(11Z)/20:0/16:1(11Z)/20:0); catalyst: transacylase Taz1p (CENPK1137D_1833)

References
PMID 24184646

Pathway: Cardiolipin Biosynthesis CL(16:1(11Z)/20:0/16:1(11Z)/20:0) (SMP0011918, PW012776)